2775506928_genes (wtscott31/megasphaera-mjr8396c-gem): S-methyl-5-thio-alpha-D-ribose 1-phosphate degradation I
Organism: Megasphaera sp. MJR8396C
5 reactions and 2 genes.

reaction | equation | compartment | EC | gene rule | PMID
2-Oxoglutaramate amidohydrolase | H2O + 2-Oxoglutaramate → NH3 + 2-Oxoglutarate | cytosol | 3.5.1.3, 3.5.1.111 | 2776383335 | -
2-Oxosuccinamate amidohydrolase | H2O + 2-Oxosuccinamate → NH3 + Oxaloacetate | cytosol | 3.5.1.3, 3.5.1.111 | 2776383335 | -
5-Methylthio-5-deoxy-D-ribose-1-phosphate ketol-isomerase | methylthioribose-1-phosphate ⇌ methylthioribulose-1-phosphate | cytosol | 5.3.1.23 | 2776382874 | -
Monoamide of a dicarboxylic acid amidohydrolase | H2O + Monoamide of a dicarboxylic acid ⇌ NH3 + Dicarboxylate | cytosol | 3.5.1.3, 3.5.1.111 | 2776383335 | -
S-methyl-5-thioribose-1-phosphate isomerase | 5-Deoxyribose-1-phosphate ⇌ 5-deoxy-D-ribulose-1-phosphate-c0 | cytosol | 5.3.1.23 | 2776382874 | -

Genes: 2776383335, 2776382874